1419876.0 (lanl/friendlyNets): Fructose and mannose metabolism
Organism: Blastomonas sp. CACIA14H2
3 reactions and 1 gene.
The model file names no subsystems; reactions are grouped by the subsystem or pathway that their identifiers have in BiGG, VMH, KEGG or MetaCyc, so a group may be only a fragment of its pathway.

reaction | equation | compartment | EC | gene rule | PMID
D-sorbitol-6-phosphate:NAD 2-oxidoreductase | Sorbitol 6-phosphate + NAD <-> NADH + H+ + D-fructose-6-phosphate | cytosol | 1.1.1.140 | ESZ86866.1 | -
D-Fructose 1-phosphate D-glyceraldehyde-3-phosphate-lyase | Glycerone-phosphate + D-Glyceraldehyde -> D-fructose-1-phosphate | cytosol | 4.1.2.13 | - | -
D-mannose-6-phosphate aldose-ketose-isomerase | D-mannose-6-phosphate -> 6-O-phosphonato-beta-D-fructofuranose | cytosol | 5.3.1.8 | - | -